Streptococcus_thermophilus_LMG18311 (SystemsBioinformatics/pub-data): Valine, leucine, and isoleucine metabolism
Organism: Streptococcus thermophilus
15 reactions and 9 genes.
The model file names no subsystems; reactions are grouped by the subsystem or pathway that their identifiers have in BiGG, VMH, KEGG or MetaCyc, so a group may be only a fragment of its pathway.

reaction | equation | compartment | EC | gene rule | PMID
ACLS: acetolactate synthase Also catalyzes ACHBS | 2 Pyruvate + H -> S 2 Acetolactate + CO2 | cytosol | 2.2.1.6 | stu0923 | -
KARA1: ketol acid reductoisomerase 2 3 dihydroxy 3 methylbutanoate | R 2 3 Dihydroxy 3 methylbutanoate + NADP+ <-> S 2 Acetolactate + Nicotinamide adenine dinucleotide phosphate reduced + H | cytosol | 1.1.1.383, 1.1.1.86 | stu1871 | -
IPMD: 3 isopropylmalate dehydrogenase | 3 Carboxy 2 hydroxy 4 methylpentanoate + NAD+ -> H + 3 Carboxy 4 methyl 2 oxopentanoate + Nicotinamide adenine dinucleotide reduced | cytosol | 1.1.1.85 | stu1202 | -
OMCDC: 2 Oxo 4 methyl 3 carboxypentanoate decarboxylation | 3 Carboxy 4 methyl 2 oxopentanoate + H -> CO2 + 4 Methyl 2 oxopentanoate | cytosol | 1.1.1.85 | - | -
LEUTA: leucine transaminase | L Leucine + 2 Oxoglutarate <-> L Glutamate + 4 Methyl 2 oxopentanoate | cytosol | 2.6.1.42, 2.6.1.6, 2.6.1.67 | stu0590 | -
VALTA: valine transaminase | 2 Oxoglutarate + L Valine <-> L Glutamate + 3 Methyl 2 oxobutanoate | cytosol | 2.6.1.42, 2.6.1.6 | stu0590 | -
IPPS: 2 isopropylmalate synthase | Acetyl CoA + H2O + 3 Methyl 2 oxobutanoate -> H + 3 Carboxy 3 hydroxy 4 methylpentanoate + CoA | cytosol | 2.3.3.13 | stu1203 | -
IPPMIb: 2 isopropylmalate hydratase | H2O + 2 Isopropylmaleate <-> 3 Carboxy 3 hydroxy 4 methylpentanoate | cytosol | 4.2.1.33 | stu1200 and stu1201 | -
ILETA: isoleucine transaminase | 2 Oxoglutarate + L Isoleucine <-> L Glutamate + S 3 Methyl 2 oxopentanoate | cytosol | 2.6.1.42 | stu0590 | -
THRD_L: L threonine deaminase | L Threonine -> 2 Oxobutanoate + Ammonium | cytosol | 4.3.1.19 | - | -
ACHBS: 2 aceto 2 hydroxybutanoate synthase | Pyruvate + H + 2 Oxobutanoate -> CO2 + S 2 Aceto 2 hydroxybutanoate | cytosol | 2.2.1.6 | stu0923 | -
KARA2: ketol acid reductoisomerase 2 Acetolactate | S 2 Aceto 2 hydroxybutanoate + H + Nicotinamide adenine dinucleotide phosphate reduced <-> R 2 3 Dihydroxy 3 methylpentanoate + NADP+ | cytosol | 1.1.1.86 | stu1871 | -
DHAD2: Dihydroxy acid dehydratase 2 3 dihydroxy 3 methylpentanoate | R 2 3 Dihydroxy 3 methylpentanoate -> H2O + S 3 Methyl 2 oxopentanoate | cytosol | 4.2.1.9 | stu1604 or stu1874 | -
IPPMIa: 3 isopropylmalate dehydratase | 3 Carboxy 2 hydroxy 4 methylpentanoate <-> H2O + 2 Isopropylmaleate | cytosol | 4.2.1.33 | stu1200 and stu1201 | -
DHAD1: dihydroxy acid dehydratase 2 3 dihydroxy 3 methylbutanoate | R 2 3 Dihydroxy 3 methylbutanoate -> H2O + 3 Methyl 2 oxobutanoate | cytosol | 4.2.1.9 | stu1604 or stu1874 | -

Genes: stu0923, stu1871, stu1202, stu1200, stu1201, stu1604, stu1874, stu0590, stu1203